1261064.4 (emmamglass/Gardnerella_Pangenome): Glycine, serine and threonine metabolism
Organism: Gardnerella vaginalis JCP8066
11 reactions and 13 genes.
The model file names no subsystems; reactions are grouped by the subsystem or pathway that their identifiers have in BiGG, VMH, KEGG or MetaCyc, so a group may be only a fragment of its pathway.
Identifiers like gvh:HMPREF9231_1241 are KEGG genes, often of other species, which seem to stand in for this genome's matching genes.

- L-Homoserine + NAD <-> L-Aspartate4-semialdehyde + NADH + H+ in the cytosol. Homoserine Dehydrogenase (EC 1.1.1.3), encoded by gvh:HMPREF9231_1241.
- NADP + L-Homoserine <-> NADPH + H+ + L-Aspartate4-semialdehyde in the cytosol. Homoserine Dehydrogenase (EC 1.1.1.3), encoded by gvh:HMPREF9231_1241.
- 4-Phospho-L-aspartate + NADPH + H+ <-> NADP + Phosphate + L-Aspartate4-semialdehyde in the cytosol. Aspartate-Semialdehyde Dehydrogenase (EC 1.2.1.11), encoded by kci:CKCE_0405 or gvg:HMPREF0421_20040.
- L-Glutamate + L-Aspartate4-semialdehyde <-> L-2,4-Diaminobutyrate + 2-Oxoglutarate in the cytosol. L-2,4-diaminobutyrate:2-oxoglutarate 4-aminotransferase (EC 2.6.1.-, 2.6.1.76), encoded by bps:BPSS1635.
- Creatine + H2O -> Urea + Sarcosine in the cytosol. Creatine amidinohydrolase (EC 3.5.3.3), encoded by bph:Bphy_6284.
- phosphoserine + H2O -> Phosphate + L-Serine in the cytosol. L-O-Phosphoserine phosphohydrolase (EC 3.1.3.3), encoded by gvg:HMPREF0421_20795.
- L-Serine -> NH3 + Pyruvate in the cytosol. L-Serine Ammonia-Lyase (EC 4.2.1.13, 4.3.1.17, 4.3.1.19), encoded by gvg:HMPREF0421_20456.
- ATP + L-Aspartate <-> ADP + 4-Phospho-L-aspartate in the cytosol. Aspartate Kinase (EC 2.7.2.4), encoded by blo:BL0493 or gvg:HMPREF0421_20042.
- ATP + L-Homoserine -> ADP + H+ + O-Phospho-L-homoserine in the cytosol. ATP:L-homoserine O-phosphotransferase (EC 2.7.1.39), encoded by gvh:HMPREF9231_1047 or gvg:HMPREF0421_20316.
- O-Phospho-L-homoserine + H2O -> L-Threonine + Phosphate in the cytosol. O-Phospho-L-homoserine phospho-lyase (adding water) (EC 4.2.3.1, 4.2.99.2), encoded by gvh:HMPREF9231_0704.
- Ectoine + H2O <-> (2S)-2-acetamido-4-aminobutanoate in the cytosol. R09800 (EC 3.5.4.44), encoded by rut:FIU92_06570.

Genes: gvh:HMPREF9231_1241, gvg:HMPREF0421_20456, kci:CKCE_0405, gvg:HMPREF0421_20040, bph:Bphy_6284, gvg:HMPREF0421_20795, bps:BPSS1635, blo:BL0493, gvg:HMPREF0421_20042, gvh:HMPREF9231_0704, gvh:HMPREF9231_1047, gvg:HMPREF0421_20316, rut:FIU92_06570